AGORA2 Staphylococcus aureus subsp aureus EMRSA16: CoA synthesis
Organism: Staphylococcus aureus subsp aureus EMRSA16
11 reactions and 10 genes.

1. acyl-carrier protein synthase (ACPS1), EC 2.7.8.7
   apoprotein + CoA → acyl carrier protein + H+ + adenosine 3,5-bismonophosphate(4-)  (cytosol)
   Genes: SIAG_RS15260

2. 3-methyl-2-oxobutanoate hydroxymethyltransferase (MOHMT), EC 2.1.2.11
   3-methyl-2-oxobutanoate + H2O + 5,10-Methylenetetrahydrofolate → 2-Dehydropantoate + 5,6,7,8-Tetrahydrofolate  (cytosol)
   Genes: 585154.3.2664.peg

3. 2-dehydropantoate 2-reductase (DPR), EC 1.1.1.169
   2-Dehydropantoate + H+ + NADPH → NADP+ + (R)-Pantoate  (cytosol)
   Genes: 585154.3.2515.peg or 585154.3.2665.peg

4. pantothenate synthase (PANTS), EC 6.3.2.1
   beta-alanine + ATP + (R)-Pantoate → AMP + H+ + (R)-Pantothenate + Diphosphate  (cytosol)
   Genes: 585154.3.2663.peg

5. Pantothenate Kinase (PNTK), EC 2.7.1.33
   ATP + (R)-Pantothenate → D-4-Phosphopantothenate + ADP + H+  (cytosol)
   Genes: 585154.3.2186_8.peg

6. Phosphopantothenate-Cysteine Ligase (PPNCL3), EC 6.3.2.-, 6.3.2.5
   D-4-Phosphopantothenate + ATP + L-cysteine → N-((R)-4-Phosphopantothenoyl)-L-cysteine + AMP + H+ + Diphosphate  (cytosol)
   Genes: SIAG_RS10510

7. Phosphopantothenoylcysteine Decarboxylase (PPCDC), EC 4.1.1.36
   N-((R)-4-Phosphopantothenoyl)-L-cysteine + H+ → CO2 + Pantetheine 4-phosphate  (cytosol)
   Genes: 585154.3.1440.peg

8. Phosphopantetheine Adenylyltransferase (Ec 2.7.7.3) (PTPAT)
   ATP + H+ + Pantetheine 4-phosphate → Dephospho-CoA + Diphosphate  (cytosol)
   Genes: 585154.3.1045_15.peg

9. Dephospho Coenzyme A Kinase (DPCOAK), EC 2.7.1.24
   ATP + Dephospho-CoA → ADP + CoA + H+  (cytosol)
   Genes: 585154.3.1712_12.peg

10. ATP:Pantothenate 4-Phosphotransferase (r0578), EC 2.7.1.33
   ATP + pantetheine ⇌ ADP + H+ + Pantetheine 4-phosphate  (cytosol)
   Genes: 585154.3.2186_8.peg

11. (R)-4-Phosphopantothenate:L-Cysteine Ligase Ec:6.3.2.5 (r0671)
   D-4-Phosphopantothenate + CTP + L-cysteine → N-((R)-4-Phosphopantothenoyl)-L-cysteine + CMP + H+ + Diphosphate  (cytosol)
   Genes: 585154.3.1440.peg